Cofactor and Prosthetic Group Biosynthesis in Chlamydia trachomatis D/UW-3/CX
Subsystem of KBase model GCF_000008725.1, a genome-scale metabolic model of Chlamydia trachomatis D/UW-3/CX. It holds 5 reactions and 2 genes.
The model file names no subsystems; reactions are grouped by the subsystem or pathway that their identifiers have in BiGG, VMH, KEGG or MetaCyc, so a group may be only a fragment of its pathway.

1. 2C-methyl-D-erythritol 2,4 cyclodiphosphate dehydratase (rxn05293_c0)
   NADH + H+ + 2-C-methyl-D-erythritol2-4-cyclodiphosphate -> H2O + NAD + 1-Hydroxy-2-methyl-2-butenyl 4-diphosphate  (cytosol)
   Genes: gcpE [CT_057]

2. thiazole phosphate synthesis (rxn09310_c0)
   ATP + L-Tyrosine + L-Cysteine + 1-deoxy-D-xylulose5-phosphate -> H2O + CO2 + PPi + AMP + L-Alanine + 2 H+ + 4-Methyl-5--2-phosphoethyl-thiazole + 4-Hydroxy-benzylalcohol  (cytosol)
   Genes: yhfO [CT_258]

3. 4-amino-2-methyl-5-phosphomethylpyrimidine synthetase (rxn08131_c0)
   H2O + NAD + AIR -> NADH + 2 Formate + 4 H+ + 4-Amino-5-phosphomethyl-2-methylpyrimidine  (cytosol)

4. 2-Methyl-4-amino-5-hydroxymethylpyrimidine diphosphatase (rxn07971_c0)
   Phosphate + 2 H+ + 4-Amino-5-phosphomethyl-2-methylpyrimidine -> H2O + 4-Amino-2-methyl-5-diphosphomethylpyrimidine  (cytosol)

5. S-adenosylmethione:2-demethylmenaquinone methyltransferase (rxn10094_c0)
   S-Adenosyl-L-methionine + 2-Demethylmenaquinone 8 -> S-Adenosyl-homocysteine + H+ + Menaquinone 8  (cytosol)

Genes: gcpE, yhfO